One subsystem of Marvinbryantia_formatexigens_I_52_DSM_14469 (TobyL98/RP2_gutFBA), a genome-scale metabolic model of Marvinbryantia formatexigens: 3 reactions and 4 genes.

1. glucose-1-phosphate thymidylyltransferase, EC 2.7.7.24
   H+ + dTTP + D-Glucose 1-phosphate => Diphosphate + dTDP-glucose(2-)  (cytosol)
   Genes: 478749.5.peg.2202

2. dTDPglucose 4,6-dehydratase, EC 4.2.1.46
   dTDP-glucose(2-) => H2O + dTDP-4-dehydro-6-deoxy-alpha-D-glucose(2-)  (cytosol)
   Genes: 478749.5.peg.1261 or 478749.5.peg.2203

3. dTDP-4-dehydrorhamnose 3,5-epimerase, EC 5.1.3.13
   dTDP-4-dehydro-6-deoxy-alpha-D-glucose(2-) => dTDP-4-dehydro-6-deoxy-L-mannose(2-)  (cytosol)
   Genes: 478749.5.peg.2201

Subsystem: Nucleotide sugar metabolism